blankName (saracardoso/Metabolic_Models): Bile acid recycling
Organism: Homo sapiens
33 reactions and 16 genes.

1. MAR01847, EC 3.1.6.2
   H2O + sulfoglycolithocholate => glycolithocholate + H+ + sulfate  (cytosol)
   Genes: STS
   Evidence: PMID 1606923, 10049998 Closed in the default model.

2. MAR01848, EC 6.2.1.7
   AMP + choloyl-CoA + PPi <=> ATP + cholate + CoA  (endoplasmic reticulum)
   Genes: SLC27A5 or SLC27A2
   Evidence: PMID 10749848, 10884298, 438652
   Rhea 23535, 23532; KEGG R02794; MetaNetX MNXR105352, MNXR107728

3. MAR01875
   cholate [extracellular] + GSH [cytosol] + HCO3- [cytosol] <=> cholate [cytosol] + GSH [extracellular] + HCO3- [extracellular]
   Genes: SLC7A9 or SLCO1A2 or SLCO1B3
   Evidence: PMID 11076394, 11076396, 14579113
   MetaNetX MNXR106036

4. MAR01876
   glycocholate [extracellular] + GSH [cytosol] + HCO3- [cytosol] <=> glycocholate [cytosol] + GSH [extracellular] + HCO3- [extracellular]
   Genes: SLC7A9 or SLCO1A2 or SLCO1B3
   Evidence: PMID 11076394, 11076396, 14579113
   MetaNetX MNXR106037

5. MAR01868
   ATP [cytosol] + glycocholate [cytosol] + H2O [cytosol] => ADP [cytosol] + glycocholate [extracellular] + H+ [cytosol] + Pi [cytosol]
   Genes: ABCB11 or ABCC3 or ABCC4 or SLC51A or SLC51B or ABCC11
   Evidence: PMID 12663868, 17404808, 11076396
   Rhea 50057, 50056; MetaNetX MNXR100072 Closed in the default model.

6. MAR01862
   glycocholate [extracellular] + Na+ [extracellular] => glycocholate [cytosol] + Na+ [cytosol]
   Genes: SLC10A1 or SLC10A2
   Evidence: PMID 15297262 Closed in the default model.

7. MAR01863
   glycocholate [extracellular] + 2 Na+ [extracellular] => glycocholate [cytosol] + 2 Na+ [cytosol]
   Genes: SLC10A1 or SLC10A2
   Evidence: PMID 11076396, 11819755, 17404808, 6384004
   MetaNetX MNXR100071 Closed in the default model.

8. MAR01883
   glutathionyl-leukotriene C4 [cytosol] + glycocholate [extracellular] + HCO3- [cytosol] => glutathionyl-leukotriene C4 [extracellular] + glycocholate [cytosol] + HCO3- [extracellular]
   Genes: SLC7A9 or SLCO1A2 or SLCO1B3
   Evidence: PMID 11076394, 11076396, 14579113
   MetaNetX MNXR106051 Closed in the default model.

9. MAR01877
   GSH [cytosol] + HCO3- [cytosol] + taurocholate [extracellular] <=> GSH [extracellular] + HCO3- [extracellular] + taurocholate [cytosol]
   Genes: SLC7A9 or SLCO1A2 or SLCO1B3
   Evidence: PMID 11076394, 11076396, 14579113
   MetaNetX MNXR106038

10. MAR01887
   chenodiol [extracellular] + HCO3- [cytosol] + S-glutathionyl-2-4-dinitrobenzene [cytosol] <=> chenodiol [cytosol] + HCO3- [extracellular] + S-glutathionyl-2-4-dinitrobenzene [extracellular]
   Genes: SLC7A9 or SLCO1A2 or SLCO1B3
   Evidence: PMID 11076394, 11076396, 14579113
   MetaNetX MNXR106055

11. MAR01853
   ATP [cytosol] + chenodiol [cytosol] + H2O [cytosol] => ADP [cytosol] + chenodiol [extracellular] + H+ [cytosol] + Pi [cytosol]
   Genes: ABCC2 or ABCC1
   Evidence: PMID 14716480, 15209530, 15297262
   MetaNetX MNXR105414 Closed in the default model.

12. MAR01864
   chenodiol [extracellular] + 2 Na+ [extracellular] => chenodiol [cytosol] + 2 Na+ [cytosol]
   Genes: SLC10A1 or SLC10A2
   Evidence: PMID 11076396, 11819755, 17404808, 6384004
   MetaNetX MNXR105478 Closed in the default model.

13. MAR01888
   chenodiol [extracellular] + HCO3- [cytosol] + S-glutathionyl-ethacrynic acid [cytosol] <=> chenodiol [cytosol] + HCO3- [extracellular] + S-glutathionyl-ethacrynic acid [extracellular]
   Genes: SLC7A9 or SLCO1A2 or SLCO1B3
   Evidence: PMID 11076394, 11076396, 14579113
   MetaNetX MNXR106056

14. MAR01886
   chenodiol [extracellular] + glutathionyl-leukotriene C4 [cytosol] + HCO3- [cytosol] => chenodiol [cytosol] + glutathionyl-leukotriene C4 [extracellular] + HCO3- [extracellular]
   Genes: SLC7A9 or SLCO1A2 or SLCO1B3
   Evidence: PMID 11076394, 11076396, 14579113
   MetaNetX MNXR106054 Closed in the default model.

15. MAR01870
   ATP [cytosol] + H2O [cytosol] + taurocholate [cytosol] => ADP [cytosol] + H+ [cytosol] + Pi [cytosol] + taurocholate [extracellular]
   Genes: ABCB11 or ABCC3 or ABCC4 or SLC51A or SLC51B or ABCC11
   Evidence: PMID 12663868, 17404808, 11076396
   Rhea 50053, 50052; MetaNetX MNXR104744 Closed in the default model.

16. MAR01865
   2 Na+ [extracellular] + taurocholate [extracellular] => 2 Na+ [cytosol] + taurocholate [cytosol]
   Genes: SLC10A1 or SLC10A2
   Evidence: PMID 11076396, 11819755, 17404808, 6384004
   MetaNetX MNXR104743 Closed in the default model.

17. MAR01889
   glutathionyl-leukotriene C4 [cytosol] + HCO3- [cytosol] + taurocholate [extracellular] => glutathionyl-leukotriene C4 [extracellular] + HCO3- [extracellular] + taurocholate [cytosol]
   Genes: SLC7A9 or SLCO1A2 or SLCO1B3
   Evidence: PMID 11076394, 11076396, 14579113
   MetaNetX MNXR106057 Closed in the default model.

18. MAR01890
   HCO3- [cytosol] + S-glutathionyl-2-4-dinitrobenzene [cytosol] + taurocholate [extracellular] => HCO3- [extracellular] + S-glutathionyl-2-4-dinitrobenzene [extracellular] + taurocholate [cytosol]
   Genes: SLC7A9 or SLCO1A2 or SLCO1B3
   Evidence: PMID 11076394, 11076396, 14579113
   MetaNetX MNXR106058 Closed in the default model.

19. MAR01891
   HCO3- [cytosol] + S-glutathionyl-ethacrynic acid [cytosol] + taurocholate [extracellular] => HCO3- [extracellular] + S-glutathionyl-ethacrynic acid [extracellular] + taurocholate [cytosol]
   Genes: SLC7A9 or SLCO1A2 or SLCO1B3
   Evidence: PMID 11076394, 11076396, 14579113
   MetaNetX MNXR106059 Closed in the default model.

20. MAR01884
   glycocholate [extracellular] + HCO3- [cytosol] + S-glutathionyl-2-4-dinitrobenzene [cytosol] => glycocholate [cytosol] + HCO3- [extracellular] + S-glutathionyl-2-4-dinitrobenzene [extracellular]
   Genes: SLC7A9 or SLCO1A2 or SLCO1B3
   Evidence: PMID 11076394, 11076396, 14579113
   MetaNetX MNXR106052 Closed in the default model.

21. MAR01885
   glycocholate [extracellular] + HCO3- [cytosol] + S-glutathionyl-ethacrynic acid [cytosol] => glycocholate [cytosol] + HCO3- [extracellular] + S-glutathionyl-ethacrynic acid [extracellular]
   Genes: SLC7A9 or SLCO1A2 or SLCO1B3
   Evidence: PMID 11076394, 11076396, 14579113
   MetaNetX MNXR106053 Closed in the default model.

22. MAR01880
   cholate [extracellular] + glutathionyl-leukotriene C4 [cytosol] + HCO3- [cytosol] => cholate [cytosol] + glutathionyl-leukotriene C4 [extracellular] + HCO3- [extracellular]
   Genes: SLC7A9 or SLCO1A2 or SLCO1B3
   Evidence: PMID 11076394, 11076396, 14579113
   MetaNetX MNXR106048 Closed in the default model.

23. MAR01881
   cholate [extracellular] + HCO3- [cytosol] + S-glutathionyl-2-4-dinitrobenzene [cytosol] => cholate [cytosol] + HCO3- [extracellular] + S-glutathionyl-2-4-dinitrobenzene [extracellular]
   Genes: SLC7A9 or SLCO1A2 or SLCO1B3
   Evidence: PMID 11076394, 11076396, 14579113
   MetaNetX MNXR106049 Closed in the default model.

24. MAR01882
   cholate [extracellular] + HCO3- [cytosol] + S-glutathionyl-ethacrynic acid [cytosol] => cholate [cytosol] + HCO3- [extracellular] + S-glutathionyl-ethacrynic acid [extracellular]
   Genes: SLC7A9 or SLCO1A2 or SLCO1B3
   Evidence: PMID 11076394, 11076396, 14579113
   MetaNetX MNXR106050 Closed in the default model.

25. MAR01896
   ATP [cytosol] + bilirubin-bisglucuronoside [cytosol] + H2O [cytosol] => ADP [cytosol] + bilirubin-bisglucuronoside [extracellular] + H+ [cytosol] + Pi [cytosol]
   Genes: ABCC2 or ABCC1 or ABCC3
   Evidence: PMID 16983557, 16847695
   MetaNetX MNXR96252 Closed in the default model.

26. MAR01866
   2 Na+ [extracellular] + taurochenodeoxycholate [extracellular] => 2 Na+ [cytosol] + taurochenodeoxycholate [cytosol]
   Genes: SLC10A1 or SLC10A2
   Evidence: PMID 11076396, 11819755, 17404808, 6384004
   MetaNetX MNXR105479 Closed in the default model.

27. MAR01872
   ATP [cytosol] + H2O [cytosol] + taurochenodeoxycholate [cytosol] => ADP [cytosol] + H+ [cytosol] + Pi [cytosol] + taurochenodeoxycholate [extracellular]
   Genes: ABCB11 or ABCC1 or ABCC3 or ABCC4 or SLC51A or SLC51B
   Evidence: PMID 12663868, 17404808, 11076396
   Rhea 50065, 50064 Closed in the default model.

28. MAR01879
   GSH [cytosol] + HCO3- [cytosol] + taurochenodeoxycholate [extracellular] => GSH [extracellular] + HCO3- [extracellular] + taurochenodeoxycholate [cytosol]
   Genes: SLC7A9 or SLCO1A2 or SLCO1B3
   Evidence: PMID 11076394, 11076396, 14579113
   MetaNetX MNXR106039 Closed in the default model.

29. MAR01892
   glutathionyl-leukotriene C4 [cytosol] + HCO3- [cytosol] + taurochenodeoxycholate [extracellular] => glutathionyl-leukotriene C4 [extracellular] + HCO3- [extracellular] + taurochenodeoxycholate [cytosol]
   Genes: SLC7A9 or SLCO1A2 or SLCO1B3
   Evidence: PMID 11076394, 11076396, 14579113
   MetaNetX MNXR106060 Closed in the default model.

30. MAR01893
   HCO3- [cytosol] + S-glutathionyl-2-4-dinitrobenzene [cytosol] + taurochenodeoxycholate [extracellular] => HCO3- [extracellular] + S-glutathionyl-2-4-dinitrobenzene [extracellular] + taurochenodeoxycholate [cytosol]
   Genes: SLC7A9 or SLCO1A2 or SLCO1B3
   Evidence: PMID 11076394, 11076396, 14579113
   MetaNetX MNXR106061 Closed in the default model.

31. MAR01894
   HCO3- [cytosol] + S-glutathionyl-ethacrynic acid [cytosol] + taurochenodeoxycholate [extracellular] => HCO3- [extracellular] + S-glutathionyl-ethacrynic acid [extracellular] + taurochenodeoxycholate [cytosol]
   Genes: SLC7A9 or SLCO1A2 or SLCO1B3
   Evidence: PMID 11076394, 11076396, 14579113
   MetaNetX MNXR106062 Closed in the default model.

32. MAR01867
   glycochenodeoxycholate [extracellular] + 2 Na+ [extracellular] => glycochenodeoxycholate [cytosol] + 2 Na+ [cytosol]
   Genes: SLC10A1 or SLC10A2
   Evidence: PMID 11076396, 11819755, 17404808, 6384004
   MetaNetX MNXR105480 Closed in the default model.

33. MAR01874
   ATP [cytosol] + glycochenodeoxycholate [cytosol] + H2O [cytosol] => ADP [cytosol] + glycochenodeoxycholate [extracellular] + H+ [cytosol] + Pi [cytosol]
   Genes: ABCB11 or ABCC3 or ABCC4 or SLC51A or SLC51B
   Evidence: PMID 12663868, 17404808, 11076396
   Rhea 50061, 50060 Closed in the default model.

Genes: STS, SLC27A5, SLC27A2, ABCC2, ABCC1, SLC10A1, SLC10A2, ABCB11, ABCC3, ABCC4, SLC51A, SLC51B, ABCC11, SLC7A9, SLCO1A2, SLCO1B3